A KEGG organism pathway
Organism: Pantoea allii (Prokaryotes > Bacteria > Enterobacteria > Pantoea)
Genes are placed on KEGG's reference pathway by orthology. The organism may not use every step.
Only part of this genome's gene assignments is listed here.

## Reactions
Acetaldehyde => Acetyl-CoA. Acetaldehyde + CoA + NAD+ <=> Acetyl-CoA + NADH + H+ (R00228, EC 1.2.1.10). Catalysed by acetaldehyde dehydrogenase / alcohol dehydrogenase: adhE (ACRPH8_10050).
3,4-Dihydroxybenzoate => 3-Carboxy-cis,cis-muconate. 3,4-Dihydroxybenzoate + Oxygen <=> 3-Carboxy-cis,cis-muconate (R01631, EC 1.13.11.3). Catalysed by protocatechuate 3,4-dioxygenase, alpha subunit: pcaG (ACRPH8_03725); protocatechuate 3,4-dioxygenase, beta subunit: pcaH (ACRPH8_03730).
1-Hydroxymethylnaphthalene => 1-Naphthaldehyde. 1-Hydroxymethylnaphthalene + NAD+ <=> 1-Naphthaldehyde + NADH + H+ (R06917, EC 1.1.1.1). Catalysed by acetaldehyde dehydrogenase / alcohol dehydrogenase: adhE.
(2-Naphthyl)methanol => 2-Naphthaldehyde. (2-Naphthyl)methanol + NAD+ <=> 2-Naphthaldehyde + NADH + H+ (R06927, EC 1.1.1.1). Catalysed by acetaldehyde dehydrogenase / alcohol dehydrogenase: adhE.

Name of this pathway: Degradation of aromatic compounds - Pantoea allii
KEGG pathway palt01220
Class: Pathway map

Microorganisms are known to be capable of degrading diverse chemical substances including man-made chemicals in the environment that are mostly aromatic compounds. This diagram illustrates combination patterns of reaction modules for biodegradation of aromatic compounds, consisting of three main types of ring dihydroxylation modules, followed by meta- or ortho-cleavage modules, together with an optional preprocessing module for converting methyl group to carboxyl group on the aromatic ring.
